# Cardiolipin Biosynthesis CL(18:1(9Z)/22:6(4Z,7Z,10Z,13Z,16Z,19Z)/22:6(4Z,7Z,10Z,13Z,16Z,19Z)/18:1(11Z)) (SMP0079457, PW080473)

Organism: Bos taurus
Category: Metabolic

## Description
Cardiolipin (CL) is an important component of the inner mitochondrial membrane where it constitutes about 20% of the total lipid composition. It is essential for the optimal function of numerous enzymes that are involved in mitochondrial energy metabolism. (Wikipedia) Cardiolipin biosynthesis occurs mainly in the mitochondria, but there also exists an alternative synthesis route for CDP-diacylglycerol that takes place in the endoplasmic reticulum. This second route may supplement this pathway. All membrane-localized enzymes are coloured dark green in the image. First, dihydroxyacetone phosphate (or glycerone phosphate) from glycolysis is used by the cytosolic enzyme glycerol-3-phosphate dehydrogenase [NAD(+)] to synthesize sn-glycerol 3-phosphate. Second, the mitochondrial outer membrane enzyme glycerol-3-phosphate acyltransferase esterifies an acyl-group to the sn-1 position of sn-glycerol 3-phosphate to form 1-acyl-sn-glycerol 3-phosphate (lysophosphatidic acid or LPA). Third, the enzyme 1-acyl-sn-glycerol-3-phosphate acyltransferase converts LPA into phosphatidic acid (PA or 1,2-diacyl-sn-glycerol 3-phosphate) by esterifying an acyl-group to the sn-2 position of the glycerol backbone. PA is then transferred to the inner mitochondrial membrane to continue cardiolipin synthesis. Fourth, magnesium-dependent phosphatidate cytidylyltransferase catalyzes the conversion of PA into CDP-diacylglycerol. Fifth, CDP-diacylglycerol--glycerol-3-phosphate 3-phosphatidyltransferase synthesizes phosphatidylglycerophosphate (PGP). Sixth, phosphatidylglycerophosphatase and protein-tyrosine phosphatase dephosphorylates PGP to form phosphatidylglycerol (PG). Last, cardiolipin synthase catalyzes the synthesis of cardiolipin by transferring a phosphatidyl group from a second CDP-diacylglycerol to PG. It requires a divalent metal cation cofactor.

## Steps
1. NADH + Dihydroxyacetone phosphate + Hydrogen Ion => NAD + Glycerol 3-phosphate; catalyst: Glycerol-3-phosphate dehydrogenase [NAD(+)], cytoplasmic (GPD1)
2. Oleoyl-CoA + Glycerol 3-phosphate => Coenzyme A + LPA(18:1(9Z)/0:0); catalyst: Dihydroxyacetone phosphate acyltransferase (GNPAT)
3. Docosahexaenoyl-CoA + LPA(18:1(9Z)/0:0) => Coenzyme A + PA(18:1(9Z)/22:6(4Z,7Z,10Z,13Z,16Z,19Z)); catalyst: 1-acyl-sn-glycerol-3-phosphate acyltransferase delta (AGPAT4)
4. Transport: PA(18:1(9Z)/22:6(4Z,7Z,10Z,13Z,16Z,19Z)) [Mitochondrial Outer Membrane] => PA(18:1(9Z)/22:6(4Z,7Z,10Z,13Z,16Z,19Z)) [Mitochondrial Inner Membrane]
5. Cytidine triphosphate + PA(18:1(9Z)/22:6(4Z,7Z,10Z,13Z,16Z,19Z)) => CDP-DG(18:1(9Z)/22:6(4Z,7Z,10Z,13Z,16Z,19Z)) + Pyrophosphate; catalyst: Phosphatidate cytidylyltransferase 2 (CDS2); EC 2.7.7.41
6. CDP-DG(18:1(9Z)/22:6(4Z,7Z,10Z,13Z,16Z,19Z)) + Glycerol 3-phosphate => Cytidine monophosphate + PGP(18:1(9Z)/22:6(4Z,7Z,10Z,13Z,16Z,19Z)); catalyst: CDP-diacylglycerol--glycerol-3-phosphate 3-phosphatidyltransferase, mitochondrial (PGS1); EC 2.7.8.5
7. Water + PGP(18:1(9Z)/22:6(4Z,7Z,10Z,13Z,16Z,19Z)) => PG(18:1(9Z)/22:6(4Z,7Z,10Z,13Z,16Z,19Z)) + Phosphate; catalyst: Protein tyrosine phosphatase, mitochondrial 1 (PTPMT1)
8. CDP-DG(22:6(4Z,7Z,10Z,13Z,16Z,19Z)/18:1(11Z)) + PG(18:1(9Z)/22:6(4Z,7Z,10Z,13Z,16Z,19Z)) => Cytidine monophosphate + CL(18:1(9Z)/22:6(4Z,7Z,10Z,13Z,16Z,19Z)/22:6(4Z,7Z,10Z,13Z,16Z,19Z)/18:1(11Z)); catalyst: CRLS1 protein (CRLS1)

## Linked pathways
Glycolysis via Dihydroxyacetone phosphate

## Proteins
Glycerol-3-phosphate dehydrogenase [NAD(+)], cytoplasmic (GPD1, Q5EA88); Phosphatidate cytidylyltransferase 2 (CDS2, A0JNC1); Dihydroxyacetone phosphate acyltransferase (GNPAT, A4IF87); CDP-diacylglycerol--glycerol-3-phosphate 3-phosphatidyltransferase, mitochondrial (PGS1, Q2KJ28); CRLS1 protein (CRLS1, A5PJS7); Protein tyrosine phosphatase, mitochondrial 1 (PTPMT1, Q2NKZ7); 1-acyl-sn-glycerol-3-phosphate acyltransferase delta (AGPAT4, Q5E9R2)

## Metabolites
CDP-DG(18:1(9Z)/22:6(4Z,7Z,10Z,13Z,16Z,19Z)); CDP-DG(22:6(4Z,7Z,10Z,13Z,16Z,19Z)/18:1(11Z)); CL(18:1(9Z)/22:6(4Z,7Z,10Z,13Z,16Z,19Z)/22:6(4Z,7Z,10Z,13Z,16Z,19Z)/18:1(11Z)); Coenzyme A; Cytidine monophosphate; Cytidine triphosphate; Dihydroxyacetone phosphate; Docosahexaenoyl-CoA; Glycerol 3-phosphate; Hydrogen Ion; LPA(18:1(9Z)/0:0); NAD; NADH; Oleoyl-CoA; PA(18:1(9Z)/22:6(4Z,7Z,10Z,13Z,16Z,19Z)); PG(18:1(9Z)/22:6(4Z,7Z,10Z,13Z,16Z,19Z)); PGP(18:1(9Z)/22:6(4Z,7Z,10Z,13Z,16Z,19Z)); Phosphate; Pyrophosphate; Water